AGORA2 Escherichia coli O111 H8 str CFSAN001632: Glutathione metabolism
Organism: Escherichia coli O111 H8 str CFSAN001632
8 reactions and 13 genes.

- L-3-Cyanoalanine + L-glutamate + H+ ⇌ gamma-Glutamyl-beta-cyanoalanine + H2O in the cytosol. (5-Glutamyl)-peptide:amino-acid 5-glutamyltransferase (EC 2.3.2.2), encoded by CFSAN001632_RS17515. MetaNetX MNXR74185.
- L-3-Cyanoalanine + L-glutamate + 2 H+ → gamma-Glutamyl-3-aminopropiononitrile + CO2 + H2O in the cytosol. (5-Glutamyl)-peptide:amino-acid 5-glutamyltransferase (EC 2.3.2.2), encoded by CFSAN001632_RS17515. MetaNetX MNXR79647.
- L-cysteinylglycine + H2O → L-cysteine + Glycine in the cytosol. Alanyl Aminopeptidase (Cys-Gly) (EC 3.4.11.1, 3.4.11.2, 3.4.11.23, 3.4.13.-, 3.4.13.18), encoded by CFSAN001632_RS00280 or CFSAN001632_RS20690 or CFSAN001632_RS02560 or CFSAN001632_RS20195 or CFSAN001632_RS16155 or CFSAN001632_RS19680 or CFSAN001632_RS11140 or (CFSAN001632_RS19680 or CFSAN001632_RS22655). Rhea 28786; KEGG R00899; MetaNetX MNXR95828.
- ATP + L-cysteine + L-glutamate → ADP + gamma-L-Glutamyl-L-cysteine + H+ + phosphate in the cytosol. Gamma-Glutamylcysteine Synthetase (EC 6.3.2.2), encoded by CFSAN001632_RS09870. Rhea 13288; KEGG R00894; MetaNetX MNXR100074.
- ATP + gamma-L-Glutamyl-L-cysteine + Glycine → ADP + Reduced glutathione + H+ + phosphate in the cytosol. Glutathione Synthetase (EC 6.3.2.3), encoded by CFSAN001632_RS03950. Rhea 13560; KEGG R00497; MetaNetX MNXR100450.
- 2 Reduced glutathione + Hydrogen peroxide → Oxidized glutathione + 2 H2O in the cytosol. Glutathione Peroxidase (EC 1.11.1.9), encoded by CFSAN001632_RS12695. MetaNetX MNXR2828.
- 2 Reduced glutathione + NADP+ ⇌ Oxidized glutathione + H+ + NADPH in the cytosol. glutathione disulfide reductase (EC 1.8.1.7), encoded by CFSAN001632_RS15835. MetaNetX MNXR2826.
- L-cysteinylglycine + L-glutamate → Reduced glutathione + H2O in the cytosol. Gamma-glutamyltransferase (EC 2.3.2.2), encoded by CFSAN001632_RS17515. MetaNetX MNXR31648.

Genes: CFSAN001632_RS17515, CFSAN001632_RS00280, CFSAN001632_RS20690, CFSAN001632_RS02560, CFSAN001632_RS20195, CFSAN001632_RS16155, CFSAN001632_RS19680, CFSAN001632_RS11140, CFSAN001632_RS22655, CFSAN001632_RS09870, CFSAN001632_RS12695, CFSAN001632_RS15835, CFSAN001632_RS03950